1407462.3 (emmamglass/PATHGENN): Riboflavin metabolism
Organism: Helicobacter pylori BM012A
8 reactions and 6 genes.
The model file names no subsystems; reactions are grouped by the subsystem or pathway that their identifiers have in BiGG, VMH, KEGG or MetaCyc, so a group may be only a fragment of its pathway.
Gene identifiers with a prefix, such as heb:U063_1106, appear to be sequence matches in KEGG and can belong to other species.

reaction | equation | compartment | EC | gene rule | PMID
GTP 7,8-8,9-dihydrolase (diphosphate-forming) | 3 H2O + GTP => 2,5-Diamino-6-(5'-phosphoribosylamino)-4-pyrimidineone + PPi + Formate + 3 H+ | cytosol | 3.5.4.25 | heb:U063_1106 or heb:U063_1108 | -
2,5-Diamino-6-hydroxy-4-(5-phosphoribosylamino)-pyrimidine 2-aminohydrolase | H2O + H+ + 2,5-Diamino-6-(5'-phosphoribosylamino)-4-pyrimidineone => 5-Amino-6--5-phosphoribosylaminouracil + NH3 | cytosol | 3.5.4.26 | heb:U063_1526 | -
5-Amino-6-(5-Phosphoribitylamino)Uracil:Nadp+ 1'-Oxidoreductase | 5-Amino-6--5-phosphoribitylaminouracil + NADP <=> NADPH + H+ + 5-Amino-6--5-phosphoribosylaminouracil | cytosol | 1.1.1.193 | heb:U063_1526 | -
3,4-Dihydroxy-2-butanone 4-phosphate synthase | D-Ribulose5-phosphate => Formate + H+ + 3-4-dihydroxy-2-butanone4-phosphate | cytosol | 4.1.99.12 | heb:U063_1108 | -
5-amino-6-(D-ribitylamino)uracil butanedionetransferase | 4--1-D-Ribitylamino-5-aminouracil + 3-4-dihydroxy-2-butanone4-phosphate => 6-7-Dimethyl-8--1-D-ribityllumazine + 2 H2O + Phosphate + H+ | cytosol | 2.5.1.78 | heb:U063_0002 | -
6,7-Dimethyl-8-(1-D-ribityl)lumazine:6,7-dimethyl-8-(1-D-ribityl) | H+ + 2 6-7-Dimethyl-8--1-D-ribityllumazine => Riboflavin + 4--1-D-Ribitylamino-5-aminouracil | cytosol | 2.5.1.9 | heb:U063_1613 | -
ATP:riboflavin 5'-phosphotransferase | ATP + Riboflavin <=> ADP + FMN | cytosol | 2.7.1.26 | heb:U063_1291 | -
ATP:FMN adenylyltransferase | ATP + FMN => PPi + FAD | cytosol | 2.7.7.2 | heb:U063_1291 | -

Genes: heb:U063_0002, heb:U063_1106, heb:U063_1108, heb:U063_1526, heb:U063_1613, heb:U063_1291